Transport, Outer Membrane in Escherichia coli (genome 562.13753)
Subsystem of BiGGr 562_13753, a genome-scale metabolic model of Escherichia coli (genome 562.13753). It holds 39 reactions and 21 genes.
The model file names no subsystems; reactions are grouped by the subsystem or pathway that their identifiers have in BiGG, VMH, KEGG or MetaCyc, so a group may be only a fragment of its pathway.

1. Guanine transport via diffusion (extracellular to periplasm)
   guanine [extracellular space] <=> guanine [periplasm]
   Genes: MAILLFGJ_00957

2. inosine transport via diffusion (extracellular to periplasm)
   inosine [extracellular space] <=> inosine [periplasm]
   Genes: MAILLFGJ_00957

3. maltoseMaltotriose transport via diffusion (extracellular to periplasm) irreversible
   maltose [extracellular space] => maltose [periplasm]
   Genes: MAILLFGJ_00037

4. deoxyuridine transport via diffusion (extracellular to periplasm)
   2'-deoxyuridine [extracellular space] <=> 2'-deoxyuridine [periplasm]
   Genes: MAILLFGJ_00957

5. aerobactin secretion (to extracellular)
   aerobactinate(3-) [periplasm] + hydron [periplasm] => aerobactinate(3-) [extracellular space] + hydron [cytosol]

6. uridine transport via diffusion (extracellular to periplasm)
   uridine [extracellular space] <=> uridine [periplasm]
   Genes: MAILLFGJ_00957

7. protoheme transport irreversible out via diffusion (periplasm to extracellular)
   ferroheme b(2-) [periplasm] => ferroheme b(2-) [extracellular space]

8. Fatty acid (dodecanoate) transport via facilitated irreversible diffusion (extracellular to periplasm)
   dodecanoate [extracellular space] => dodecanoate [periplasm]
   Genes: MAILLFGJ_02968

9. Tetradecanoate transport via facilitated irreversible diffusion (extracellular to periplasm)
   tetradecanoate [extracellular space] => tetradecanoate [periplasm]
   Genes: MAILLFGJ_02968

10. Hexadecanoate transport via facilitated irreversible diffusion (extracellular to periplasm)
   hexadecanoate [extracellular space] => hexadecanoate [periplasm]
   Genes: MAILLFGJ_02968

11. Octadecanoate transport via facilitated irreversible diffusion (extracellular to periplasm)
   octadecanoate [extracellular space] => octadecanoate [periplasm]
   Genes: MAILLFGJ_02968

12. Octadecenoate (n-C18:1) transport via facilitated irreversible diffusion (extracellular to periplasm)
   oleate [extracellular space] => oleate [periplasm]
   Genes: MAILLFGJ_02968

13. adenosine transport via diffusion (extracellular to periplasm)
   adenosine [extracellular space] <=> adenosine [periplasm]
   Genes: MAILLFGJ_00957

14. deoxyadenosine transport via diffusion (extracellular to periplasm)
   2'-deoxyadenosine [extracellular space] <=> 2'-deoxyadenosine [periplasm]
   Genes: MAILLFGJ_00957

15. deoxycytidine transport via diffusion (extracellular to periplasm)
   2'-deoxycytidine [extracellular space] <=> 2'-deoxycytidine [periplasm]
   Genes: MAILLFGJ_00957

16. N-acetylneuraminate transport via diffusion (extracellular to periplasm)
   N-acetyl-beta-neuraminate [extracellular space] <=> N-acetyl-beta-neuraminate [periplasm]
   Genes: MAILLFGJ_00356 or MAILLFGJ_01443 or MAILLFGJ_02844

17. copper transport out via proton antiport
   copper(1+) [cytosol] + hydron [extracellular space] => copper(1+) [extracellular space] + hydron [cytosol]
   Genes: MAILLFGJ_01091 and MAILLFGJ_01093 and MAILLFGJ_01092 and MAILLFGJ_01094

18. Tetradecenoate transport via facilitated irreversible diffusion (extracellular to periplasm)
   myristoleate [extracellular space] => myristoleate [periplasm]
   Genes: MAILLFGJ_02968

19. Hexadecenoate transport via facilitated irreversible diffusion (extracellular to periplasm)
   palmitoleate [extracellular space] => palmitoleate [periplasm]
   Genes: MAILLFGJ_02968

20. myo-inositol phosphate transport via diffusion (extracellular to periplasm)
   myo-inositol hexakisphosphate(12-) [extracellular space] => myo-inositol hexakisphosphate(12-) [periplasm]

21. Chloramphenicol transport via TolC system
   chloramphenicol [periplasm] + hydron [periplasm] => chloramphenicol [extracellular space] + hydron [cytosol]
   Genes: (MAILLFGJ_01008 and MAILLFGJ_03773 and MAILLFGJ_03068) or (MAILLFGJ_01008 and MAILLFGJ_03773 and MAILLFGJ_01007)

22. Minocycline transport via TolC system
   hydron [periplasm] + minocycline zwitterion [periplasm] => hydron [cytosol] + minocycline zwitterion [extracellular space]
   Genes: (MAILLFGJ_01008 and MAILLFGJ_03773 and MAILLFGJ_03068) or (MAILLFGJ_01008 and MAILLFGJ_03773 and MAILLFGJ_01007)

23. Doxorubicin transport via TolC system
   doxorubicin [periplasm] + hydron [periplasm] => doxorubicin [extracellular space] + hydron [cytosol]
   Genes: (MAILLFGJ_01008 and MAILLFGJ_03773 and MAILLFGJ_01007) or (MAILLFGJ_01008 and MAILLFGJ_03773 and MAILLFGJ_03068)

24. Tetracycline transport via TolC system
   hydron [periplasm] + tetracycline zwitterion [periplasm] => hydron [cytosol] + tetracycline zwitterion [extracellular space]
   Genes: (MAILLFGJ_01008 and MAILLFGJ_03773 and MAILLFGJ_03068) or (MAILLFGJ_01008 and MAILLFGJ_03773 and MAILLFGJ_01007)

25. Methane Transport(extracellular via diffusion)
   methane [extracellular space] <=> methane [periplasm]

26. 2,3-dihydroxypropane 1-sulfonate transport via diffusion
   3-sulfopropanediol(1-) [extracellular space] <=> 3-sulfopropanediol(1-) [periplasm]
   Genes: MAILLFGJ_04615

27. 2-Deoxy-D-glucose transport via diffusion (extracellular)
   2-deoxy-D-glucopyranose [extracellular space] <=> 2-deoxy-D-glucopyranose [periplasm]
   Genes: MAILLFGJ_01894 or MAILLFGJ_00767 or MAILLFGJ_02844 or MAILLFGJ_01443

28. sulphoquinovose transport via diffusion
   6-sulfo-alpha-D-quinovose(1-) [extracellular space] <=> 6-sulfo-alpha-D-quinovose(1-) [periplasm]
   Genes: MAILLFGJ_04615

29. Cob(1)alamin transport via ton system (extermal)
   cob(I)alamin(1-) [extracellular space] + hydron [periplasm] => cob(I)alamin(1-) [periplasm] + hydron [cytosol]
   Genes: MAILLFGJ_01742 and MAILLFGJ_03737 and MAILLFGJ_03738 and MAILLFGJ_04714

30. Cobinamide transport via ton system (extermal)
   cobinamide [extracellular space] + hydron [periplasm] => cobinamide [periplasm] + hydron [cytosol]
   Genes: MAILLFGJ_01742 and MAILLFGJ_03737 and MAILLFGJ_03738 and MAILLFGJ_04714

31. Ai2 transport, outer membrane
   (2R,4S)-2-methyltetrahydrofuran-2,3,3,4-tetrol [extracellular space] <=> (2R,4S)-2-methyltetrahydrofuran-2,3,3,4-tetrol [periplasm]
   Genes: MAILLFGJ_02844 or MAILLFGJ_01443 or MAILLFGJ_00767 or MAILLFGJ_01894

32. cesium transport via diffusion
   caesium(1+) [extracellular space] <=> caesium(1+) [periplasm]
   Genes: MAILLFGJ_01443 or MAILLFGJ_02844 or MAILLFGJ_00767 or MAILLFGJ_01894

33. Adenosylcobalimin transport via ton system (extermal)
   cobamamide [extracellular space] + hydron [periplasm] => cobamamide [periplasm] + hydron [cytosol]
   Genes: MAILLFGJ_01742 and MAILLFGJ_03737 and MAILLFGJ_03738 and MAILLFGJ_04714

34. methylphosphonic acid transport via diffusion (extracellular to periplasm)
   methylphosphonate(1-) [extracellular space] <=> methylphosphonate(1-) [periplasm]
   Genes: MAILLFGJ_01443 or MAILLFGJ_00767 or MAILLFGJ_02844 or MAILLFGJ_01894

35. p-aminobenzoyl glutamate transport via diffusion (extracellular to periplasm)
   N-(4-aminobenzoyl)-L-glutamate [extracellular space] <=> N-(4-aminobenzoyl)-L-glutamate [periplasm]
   Genes: MAILLFGJ_00767 or MAILLFGJ_01894 or MAILLFGJ_02844 or MAILLFGJ_01443

36. Novobiocin transport via TolC system
   hydron [periplasm] + novobiocin [periplasm] => hydron [cytosol] + novobiocin [extracellular space]
   Genes: (MAILLFGJ_01008 and MAILLFGJ_03773 and MAILLFGJ_03068) or (MAILLFGJ_01008 and MAILLFGJ_03773 and MAILLFGJ_01007)

37. Novobiocin transport via diffusion (extracellular to periplasm)
   novobiocin [extracellular space] <=> novobiocin [periplasm]
   Genes: none (spontaneous)

38. Rifampin transport via TolC system
   hydron [periplasm] + rifampicin [periplasm] => hydron [cytosol] + rifampicin [extracellular space]
   Genes: (MAILLFGJ_01008 and MAILLFGJ_03773 and MAILLFGJ_01007) or (MAILLFGJ_01008 and MAILLFGJ_03773 and MAILLFGJ_03068)

39. Rifampin transport via diffusion (extracellular to periplasm)
   rifampicin [extracellular space] <=> rifampicin [periplasm]
   Genes: none (spontaneous)

Genes: MAILLFGJ_00957, MAILLFGJ_00037, MAILLFGJ_02968, MAILLFGJ_00356, MAILLFGJ_01443, MAILLFGJ_02844, MAILLFGJ_01091, MAILLFGJ_01093, MAILLFGJ_01092, MAILLFGJ_01094, MAILLFGJ_01008, MAILLFGJ_03773, MAILLFGJ_03068, MAILLFGJ_01007, MAILLFGJ_04615, MAILLFGJ_01894, MAILLFGJ_00767, MAILLFGJ_01742, MAILLFGJ_03737, MAILLFGJ_03738, MAILLFGJ_04714